Organism: Escherichia coli (strain ATCC 8739 / DSM 1576 / Crooks)
Category: Metabolite Pathway / Metabolic
Propagated by homology from SMP0641391

## Description
Phospholipids are membrane components in E. coli. The major phospholipids of E. coli are phosphatidylethanolamine, phosphatidylglycerol, and cardiolipin. All phospholipids contain sn-glycerol-3-phosphate esterified with fatty acids at the sn-1 and sn-2 positions. The reaction starts from a glycerone phosphate (dihydroxyacetone phosphate) produced in glycolysis. The glycerone phosphate is transformed into an sn-glycerol 3-phosphate (glycerol 3 phosphate) by NADPH-driven glycerol-3-phosphate dehydrogenase. sn-Glycerol 3-phosphate is transformed to a 1-acyl-sn-glycerol 3-phosphate (lysophosphatidic acid). This can be achieved by an sn-glycerol-3-phosphate acyltransferase that interacts either with a long-chain acyl-CoA or with an acyl-[acp]. The 1-acyl-sn-glycerol 3-phosphate is transformed into a 1,2-diacyl-sn-glycerol 3-phosphate (phosphatidic acid) through a 1-acylglycerol-3-phosphate O-acyltransferase. This compound is then converted into a CPD-diacylglycerol through a CTP phosphatidate cytididyltransferase. CPD-diacylglycerol can be transformed either into an L-1-phosphatidylserine or an L-1-phosphatidylglycerol-phosphate through a phosphatidylserine synthase or a phosphatidylglycerophosphate synthase, respectively. The L-1-phosphatidylserine transforms into L-1-phosphatidylethanolamine through a phosphatidylserine decarboxylase. On the other hand, L-1-phosphatidylglycerol-phosphate gets transformed into an L-1-phosphatidyl-glycerol through a phosphatidylglycerophosphatase. These 2 products combine to produce a cardiolipin and an ethanolamine. The L-1 phosphatidyl-glycerol can also interact with cardiolipin synthase resulting in a glycerol and a cardiolipin.

## References
PMID 8041620, PMID 9278503, PMID 16738553, PMID 10074094, PMID 6251087, PMID 6997313, PMID 1557036, PMID 2995358, PMID 2002065, PMID 9205837, PMID 3042771, PMID 7610040, PMID 2846511, PMID 8940025, PMID 9097039, PMID 2846510, PMID 8905232

Pathway: Cardiolipin Biosynthesis CL(14:0(3-OH)/12:0(3-OH)/14:0(3-OH)/12:0(3-OH)) (SMP0669095)